A KEGG organism pathway
Organism: Mus caroli (Ryukyu mouse) (Eukaryotes > Animals > Mammals > Rodents)
Projected from a reference pathway through KEGG orthologs, so not all of it need apply to this organism.

Reactions:
- epsilon-Caprolactone => 6-Hydroxyhexanoic acid. epsilon-Caprolactone + H2O <=> 6-Hydroxyhexanoic acid (R03751, EC 3.1.1.17). Catalysed by gluconolactonase: Rgn (110287038).
- 6-Hydroxyhexanoic acid => Adipate semialdehyde. 6-Hydroxyhexanoic acid + NADP+ <=> Adipate semialdehyde + NADPH + H+ (R05231, EC 1.1.1.2). Catalysed by alcohol dehydrogenase (NADP+): Akr1a1 (110292309).
- 1-Hydroxymethylnaphthalene => 1-Naphthaldehyde. 1-Hydroxymethylnaphthalene + NAD+ <=> 1-Naphthaldehyde + NADH + H+ (R06917, EC 1.1.1.1). Catalysed by S-(hydroxymethyl)glutathione dehydrogenase / alcohol dehydrogenase: Adh5 (110291938), 110304201.
- (2-Naphthyl)methanol => 2-Naphthaldehyde. (2-Naphthyl)methanol + NAD+ <=> 2-Naphthaldehyde + NADH + H+ (R06927, EC 1.1.1.1). Catalysed by S-(hydroxymethyl)glutathione dehydrogenase / alcohol dehydrogenase: Adh5, 110304201.

The pathway described above: Degradation of aromatic compounds - Mus caroli (Ryukyu mouse)
KEGG pathway mcal01220
Class: Pathway map

Microorganisms are known to be capable of degrading diverse chemical substances including man-made chemicals in the environment that are mostly aromatic compounds. This diagram illustrates combination patterns of reaction modules for biodegradation of aromatic compounds, consisting of three main types of ring dihydroxylation modules, followed by meta- or ortho-cleavage modules, together with an optional preprocessing module for converting methyl group to carboxyl group on the aromatic ring.
